Metabolic pathways - Python bivittatus (Burmese python) (part 11 of 14)
KEGG pathway pbi01100
Organism: Python bivittatus (Burmese python) (Eukaryotes > Animals > Reptiles > Squamata)
Derived from the reference map by orthology, which does not show that the pathway is active here.

[Further reactions]
- Sphingosine <=> Sphingosine 1-phosphate. Sphingosine 1-phosphate + H2O <=> Sphingosine + Orthophosphate (R06521, EC 3.1.3.4). Catalysed by phospholipid phosphatase: PLPP1, PLPP3, PLPP2, 103067987; sphingosine-1-phosphate phosphatase 1: SGPP1; sphingosine-1-phosphate phosphotase 2: SGPP2.
- Sphingosine <=> Psychosine. Psychosine + H2O <=> D-Galactose + Sphingosine (R13179, EC 3.2.1.46). Catalysed by galactosylceramidase: GALC (103054662).
- N-Acylsphingosine <=> Glucosylceramide. Glucosylceramide + H2O <=> D-Glucose + N-Acylsphingosine (R01498, EC 3.2.1.45). Catalysed by glucosylceramidase: 103048175, 103048710, 103068266; non-lysosomal glucosylceramidase: GBA2 (103063694).
- N-Acylsphingosine <=> Sphingomyelin. Sphingomyelin + H2O <=> N-Acylsphingosine + Choline phosphate (R02541, EC 3.1.4.12). Catalysed by sphingomyelin phosphodiesterase: SMPD1 (103052650); sphingomyelin phosphodiesterase 2: SMPD2 (103058368); sphingomyelin phosphodiesterase 3: 103048657, SMPD3 (103050708); sphingomyelin phosphodiesterase 4: SMPD4 (103048042); ectonucleotide pyrophosphatase/phosphodiesterase family member 7: ENPP7 (103054403), 103065467.
- N-Acylsphingosine <=> Galactosylceramide. Galactosylceramide + H2O <=> D-Galactose + N-Acylsphingosine (R03617, EC 3.2.1.46). Catalysed by galactosylceramidase: GALC.
- Galactosylceramide <=> GM4. Galactosylceramide + N-Acetylneuraminate <=> GM4 + H2O (R04018, EC 3.2.1.18). Catalysed by sialidase-1: NEU1 (103061533); sialidase-2/3/4: 103054372, 103054842, NEU4 (103062002), 103065253.
- Galactosylceramide <=> Sulfatide. Sulfatide + H2O <=> Galactosylceramide + Sulfate (R04856, EC 3.1.6.8). Catalysed by arylsulfatase A: ARSA (103052251).
- N-Acylsphingosine <=> Ceramide 1-phosphate. Ceramide 1-phosphate + H2O <=> N-Acylsphingosine + Orthophosphate (R06522, EC 3.1.3.4). Catalysed by phospholipid phosphatase: PLPP1, PLPP3, PLPP2, 103067987; sphingosine-1-phosphate phosphatase 1: SGPP1; sphingosine-1-phosphate phosphotase 2: SGPP2.
- N-Acylsphingosine <=> Sphingomyelin. N-Acylsphingosine + Phosphatidylcholine <=> Sphingomyelin + 1,2-Diacyl-sn-glycerol (R08969, EC 2.7.8.27). Catalysed by sphingomyelin synthase / ceramide phosphoethanolamine synthase / phosphatidylethanolamine phospholipase C: SGMS1 (103063562).
- S-(Hydroxymethyl)glutathione <=> S-Formylglutathione. S-(Hydroxymethyl)glutathione + NAD+ <=> S-Formylglutathione + NADH + H+ (R06983, EC 1.1.1.284). Catalysed by S-(hydroxymethyl)glutathione dehydrogenase / alcohol dehydrogenase: 103067637.
- S-Formylglutathione <=> Formate. S-Formylglutathione + H2O <=> Formate + Glutathione (R00527, EC 3.1.2.12). Catalysed by S-formylglutathione hydrolase: ESD (103057474).
- (GlcNAc)2 (Man)5 (Asn)1 <=> (GlcNAc)3 (Man)5 (Asn)1. UDP-N-acetyl-D-glucosamine + G00012 <=> UDP + G00013 (R05983, EC 2.4.1.101). Catalysed by alpha-1,3-mannosyl-glycoprotein beta-1,2-N-acetylglucosaminyltransferase: MGAT1 (103062061).
- (GalNAc)2 (GlcA)1 (S)2 <=> DWA-2. G12336 + H2O <=> DWA-2 + N-Acetylgalactosamine 4-sulfate (R07825, EC 3.2.1.35). Catalysed by hyaluronoglucosaminidase: 103053970, HYAL4, HYAL3, HYAL1, HYAL2, 103063202.
- Dopamine <=> 3,4-Dihydroxyphenylacetaldehyde. Dopamine + H2O + Oxygen <=> 3,4-Dihydroxyphenylacetaldehyde + Ammonia + Hydrogen peroxide (R04300, EC 1.4.3.21, 1.4.3.4). Catalysed by monoamine oxidase: 103050194, 103061946; primary-amine oxidase: 103048487, 103048718, 103052671, 103057770, 103061474, 103064670, 103065944, 103065948.
- Dopamine <=> 3-Methoxytyramine. S-Adenosyl-L-methionine + Dopamine <=> S-Adenosyl-L-homocysteine + 3-Methoxytyramine (R04301, EC 2.1.1.6). Catalysed by catechol O-methyltransferase: TOMT (103051098), COMT (103061670).
- 3-Methoxytyramine <=> 3-Methoxy-4-hydroxyphenylacetaldehyde. 3-Methoxytyramine + H2O + Oxygen <=> 3-Methoxy-4-hydroxyphenylacetaldehyde + Hydrogen peroxide + Ammonia (R04890, EC 1.4.3.4). Catalysed by monoamine oxidase: 103050194, 103061946.
- 3-Methoxy-4-hydroxyphenylacetaldehyde <=> Homovanillate. 3-Methoxy-4-hydroxyphenylacetaldehyde + NAD+ + H2O <=> Homovanillate + NADH + H+ (R04888, EC 1.2.1.5). Catalysed by aldehyde dehydrogenase (NAD(P)+): 103048818, ALDH3B1, 103059634, 103063313.
- Homovanillate <=> 3,4-Dihydroxyphenylacetate. S-Adenosyl-L-methionine + 3,4-Dihydroxyphenylacetate <=> S-Adenosyl-L-homocysteine + Homovanillate (R03304, EC 2.1.1.6). Catalysed by catechol O-methyltransferase: TOMT, COMT.
- 3-Methoxy-4-hydroxyphenylacetaldehyde <=> Homovanillate. 3-Methoxy-4-hydroxyphenylacetaldehyde + NADP+ + H2O <=> Homovanillate + NADPH + H+ (R04889, EC 1.2.1.5). Catalysed by aldehyde dehydrogenase (NAD(P)+): 103048818, ALDH3B1, 103059634, 103063313.
- gamma-L-Glutamyl-L-cysteine <=> 5-Oxoproline + L-Cysteine (R02743, EC 4.3.2.9). Catalysed by gamma-glutamylcyclotransferase: GGCT (103053081).
- 5-Oxoproline <=> L-Glutamate. ATP + 5-Oxoproline + 2 H2O <=> ADP + Orthophosphate + L-Glutamate (R00251, EC 3.5.2.9). Catalysed by 5-oxoprolinase (ATP-hydrolysing): OPLAH (103051317).
- Propanoate <=> Propanoyl-CoA. ATP + Propanoate + CoA <=> AMP + Diphosphate + Propanoyl-CoA (R00925, EC 6.2.1.1, 6.2.1.17). Catalysed by acetyl-CoA synthetase: ACSS2, 103052928, ACSS1; propionyl-CoA synthetase: ACSS3 (103049117).
- D-Tagatose 6-phosphate <=> D-Tagatose 1,6-bisphosphate. D-Tagatose 6-phosphate + ATP <=> D-Tagatose 1,6-bisphosphate + ADP (R03236, EC 2.7.1.11). Catalysed by 6-phosphofructokinase 1: PFKP, PFKM, PFKL.
- D-Tagatose 6-phosphate <=> D-Tagatose 1,6-bisphosphate. CTP + D-Tagatose 6-phosphate <=> CDP + D-Tagatose 1,6-bisphosphate (R03237, EC 2.7.1.11). Catalysed by 6-phosphofructokinase 1: PFKP, PFKM, PFKL.
- D-Tagatose 6-phosphate <=> D-Tagatose 1,6-bisphosphate. UTP + D-Tagatose 6-phosphate <=> UDP + D-Tagatose 1,6-bisphosphate (R03238, EC 2.7.1.11). Catalysed by 6-phosphofructokinase 1: PFKP, PFKM, PFKL.
- D-Tagatose 6-phosphate <=> D-Tagatose 1,6-bisphosphate. ITP + D-Tagatose 6-phosphate <=> IDP + D-Tagatose 1,6-bisphosphate (R03239, EC 2.7.1.11). Catalysed by 6-phosphofructokinase 1: PFKP, PFKM, PFKL.
- D-myo-Inositol 1,4,5-trisphosphate <=> 1D-myo-Inositol 1,4-bisphosphate. D-myo-Inositol 1,4,5-trisphosphate + H2O <=> 1D-myo-Inositol 1,4-bisphosphate + Orthophosphate (R03394, EC 3.1.3.56). Catalysed by inositol polyphosphate 5-phosphatase INPP5A: INPP5A; inositol polyphosphate 5-phosphatase INPP5J/K: INPP5J, INPP5K.
- 1D-myo-Inositol 1,4-bisphosphate <=> myo-Inositol 4-phosphate. 1D-myo-Inositol 1,4-bisphosphate + H2O <=> myo-Inositol 4-phosphate + Orthophosphate (R03393, EC 3.1.3.57). Catalysed by inositol polyphosphate 1-phosphatase: INPP1.
- myo-Inositol 4-phosphate <=> myo-Inositol. myo-Inositol 4-phosphate + H2O <=> myo-Inositol + Orthophosphate (R01186, EC 3.1.3.25). Catalysed by myo-inositol-1(or 4)-monophosphatase: IMPA1, IMPA2.
- D-myo-Inositol 1,4,5-trisphosphate <=> 1D-myo-Inositol 1,3,4,5-tetrakisphosphate. 1D-myo-Inositol 1,3,4,5-tetrakisphosphate + H2O <=> D-myo-Inositol 1,4,5-trisphosphate + Orthophosphate (R03434, EC 3.1.3.62). Catalysed by multiple inositol-polyphosphate phosphatase / 2,3-bisphosphoglycerate 3-phosphatase: MINPP1.
- 1D-myo-Inositol 1,3,4,5-tetrakisphosphate <=> 1D-myo-Inositol 1,3,4-trisphosphate. ATP + 1D-myo-Inositol 1,3,4-trisphosphate <=> ADP + 1D-myo-Inositol 1,3,4,5-tetrakisphosphate (R03428, EC 2.7.1.159). Catalysed by inositol-1,3,4-trisphosphate 5/6-kinase / inositol-tetrakisphosphate 1-kinase: ITPK1.
- D-myo-Inositol 1,4,5-trisphosphate <=> 1D-myo-Inositol 1,4,5,6-tetrakisphosphate. ATP + D-myo-Inositol 1,4,5-trisphosphate <=> ADP + 1D-myo-Inositol 1,4,5,6-tetrakisphosphate (R05800, EC 2.7.1.151). Catalysed by inositol-polyphosphate multikinase: IPMK.
- 1D-myo-Inositol 1,4,5,6-tetrakisphosphate <=> 1D-myo-Inositol 1,3,4,5,6-pentakisphosphate. ATP + 1D-myo-Inositol 1,4,5,6-tetrakisphosphate <=> ADP + 1D-myo-Inositol 1,3,4,5,6-pentakisphosphate (R05801, EC 2.7.1.151). Catalysed by inositol-polyphosphate multikinase: IPMK.
- Putrescine <=> 4-Aminobutyraldehyde. Putrescine + Oxygen + H2O <=> 4-Aminobutyraldehyde + Ammonia + Hydrogen peroxide (R01151, EC 1.4.3.22). Catalysed by diamine oxidase: AOC1.
- 4-Aminobutyraldehyde <=> 4-Aminobutanoate. 4-Aminobutyraldehyde + NADP+ + H2O <=> 4-Aminobutanoate + NADPH + H+ (R01986, EC 1.2.1.3). Catalysed by aldehyde dehydrogenase (NAD+): ALDH2, ALDH16A1, ALDH3A2; aldehyde dehydrogenase family 9 member A1: ALDH9A1; aldehyde dehydrogenase family 7 member A1: ALDH7A1.
- 4-Aminobutyraldehyde <=> 4-Aminobutanoate. 4-Aminobutyraldehyde + NAD+ + H2O <=> 4-Aminobutanoate + NADH + H+ (R02549, EC 1.2.1.3). Catalysed by aldehyde dehydrogenase (NAD+): ALDH2, ALDH16A1, ALDH3A2; aldehyde dehydrogenase family 9 member A1: ALDH9A1; aldehyde dehydrogenase family 7 member A1: ALDH7A1.
- N-Methylputrescine <=> 1-Methylpyrrolinium. N-Methylputrescine + Oxygen + H+ <=> 1-Methylpyrrolinium + Hydrogen peroxide + Ammonia (R04027, EC 1.4.3.21). Catalysed by primary-amine oxidase: 103048487, 103048718, 103052671, 103057770, 103061474, 103064670, 103065944, 103065948.
- Putrescine <=> N-Acetylputrescine. Acetyl-CoA + Putrescine <=> CoA + N-Acetylputrescine (R01154, EC 2.3.1.57). Catalysed by diamine N-acetyltransferase: SATL1 (103056887), 103061601, 103061823, 103061945, 103062673, SAT1 (103065664).
- Spermidine <=> Spermine. S-Adenosylmethioninamine + Spermidine <=> 5'-Methylthioadenosine + Spermine (R02869, EC 2.5.1.22). Catalysed by spermine synthase: SMS (103049999).
- 5-Hydroxy-L-tryptophan <=> 5-Hydroxy-N-formylkynurenine. 5-Hydroxy-L-tryptophan + Oxygen <=> 5-Hydroxy-N-formylkynurenine (R02702, EC 1.13.11.52). Catalysed by indoleamine 2,3-dioxygenase: IDO2.
- 5-Hydroxy-N-formylkynurenine <=> 5-Hydroxykynurenine. 5-Hydroxy-N-formylkynurenine + H2O <=> 5-Hydroxykynurenine + Formate (R04911, EC 3.5.1.9). Catalysed by arylformamidase: AFMID.
- L-Noradrenaline <=> 3,4-Dihydroxymandelaldehyde. L-Noradrenaline + H2O + Oxygen <=> 3,4-Dihydroxymandelaldehyde + Ammonia + Hydrogen peroxide (R02532, EC 1.4.3.4). Catalysed by monoamine oxidase: 103050194, 103061946.
- 3,4-Dihydroxymandelaldehyde <=> L-Adrenaline. L-Adrenaline + H2O + Oxygen <=> 3,4-Dihydroxymandelaldehyde + Methylamine + Hydrogen peroxide (R02919, EC 1.4.3.4). Catalysed by monoamine oxidase: 103050194, 103061946.
- L-Adrenaline <=> L-Metanephrine. S-Adenosyl-L-methionine + L-Adrenaline <=> S-Adenosyl-L-homocysteine + L-Metanephrine (R02920, EC 2.1.1.6). Catalysed by catechol O-methyltransferase: TOMT, COMT.
- L-Metanephrine <=> 3-Methoxy-4-hydroxyphenylglycolaldehyde. L-Metanephrine + H2O + Oxygen <=> 3-Methoxy-4-hydroxyphenylglycolaldehyde + Hydrogen peroxide + Methylamine (R04894, EC 1.4.3.4). Catalysed by monoamine oxidase: 103050194, 103061946.
- 3-Methoxy-4-hydroxyphenylglycolaldehyde <=> 3-Methoxy-4-hydroxymandelate. 3-Methoxy-4-hydroxyphenylglycolaldehyde + NAD+ + H2O <=> 3-Methoxy-4-hydroxymandelate + NADH + H+ (R04891, EC 1.2.1.5). Catalysed by aldehyde dehydrogenase (NAD(P)+): 103048818, ALDH3B1, 103059634, 103063313.
- 3-Methoxy-4-hydroxyphenylglycolaldehyde <=> 3-Methoxy-4-hydroxymandelate. 3-Methoxy-4-hydroxyphenylglycolaldehyde + NADP+ + H2O <=> 3-Methoxy-4-hydroxymandelate + NADPH + H+ (R04892, EC 1.2.1.5). Catalysed by aldehyde dehydrogenase (NAD(P)+): 103048818, ALDH3B1, 103059634, 103063313.
- 3,4-Dihydroxymandelaldehyde <=> 3,4-Dihydroxyphenylethyleneglycol. 3,4-Dihydroxyphenylethyleneglycol + NAD+ <=> 3,4-Dihydroxymandelaldehyde + NADH + H+ (R04880, EC 1.1.1.1). Catalysed by S-(hydroxymethyl)glutathione dehydrogenase / alcohol dehydrogenase: 103067637; alcohol dehydrogenase 1/7: 103066232, 103066617, 103066859, 103067257.
- 3,4-Dihydroxyphenylethyleneglycol <=> 3-Methoxy-4-hydroxyphenylethyleneglycol. S-Adenosyl-L-methionine + 3,4-Dihydroxyphenylethyleneglycol <=> S-Adenosyl-L-homocysteine + 3-Methoxy-4-hydroxyphenylethyleneglycol (R04881, EC 2.1.1.6). Catalysed by catechol O-methyltransferase: TOMT, COMT.
- 3,4-Dihydroxymandelaldehyde <=> 3,4-Dihydroxymandelate. 3,4-Dihydroxymandelaldehyde + NAD+ + H2O <=> 3,4-Dihydroxymandelate + NADH + H+ (R04882, EC 1.2.1.5). Catalysed by aldehyde dehydrogenase (NAD(P)+): 103048818, ALDH3B1, 103059634, 103063313.
- 3,4-Dihydroxymandelate <=> 3-Methoxy-4-hydroxymandelate. S-Adenosyl-L-methionine + 3,4-Dihydroxymandelate <=> S-Adenosyl-L-homocysteine + 3-Methoxy-4-hydroxymandelate (R04887, EC 2.1.1.6). Catalysed by catechol O-methyltransferase: TOMT, COMT.
- 3,4-Dihydroxymandelaldehyde <=> 3,4-Dihydroxymandelate. 3,4-Dihydroxymandelaldehyde + NADP+ + H2O <=> 3,4-Dihydroxymandelate + NADPH + H+ (R04883, EC 1.2.1.5). Catalysed by aldehyde dehydrogenase (NAD(P)+): 103048818, ALDH3B1, 103059634, 103063313.
- L-Noradrenaline <=> L-Normetanephrine. S-Adenosyl-L-methionine + L-Noradrenaline <=> S-Adenosyl-L-homocysteine + L-Normetanephrine (R02534, EC 2.1.1.6). Catalysed by catechol O-methyltransferase: TOMT, COMT.
- L-Normetanephrine <=> 3-Methoxy-4-hydroxyphenylglycolaldehyde. L-Normetanephrine + H2O + Oxygen <=> 3-Methoxy-4-hydroxyphenylglycolaldehyde + Ammonia + Hydrogen peroxide (R04893, EC 1.4.3.4). Catalysed by monoamine oxidase: 103050194, 103061946.
- L-Glutamate 5-semialdehyde <=> L-Glutamate. L-Glutamate 5-semialdehyde + NAD+ + H2O <=> L-Glutamate + NADH + H+ (R00245, EC 1.2.1.88). Catalysed by 1-pyrroline-5-carboxylate dehydrogenase: ALDH4A1.
- 3'-Phosphoadenylyl sulfate <=> Adenylyl sulfate. 3'-Phosphoadenylyl sulfate + H2O <=> Adenylyl sulfate + Orthophosphate (R00508, EC 3.1.3.7). Catalysed by 3'(2'), 5'-bisphosphate nucleotidase: BPNT1 (103056493); Golgi-resident PAP phosphatase: BPNT2 (103058901).
- D-Galactose <=> Galactitol. D-Galactose + NADH + H+ <=> Galactitol + NAD+ (R01093, EC 1.1.1.21). Catalysed by aldehyde reductase: 103050065.
- D-Galactose <=> Galactitol. D-Galactose + NADPH + H+ <=> Galactitol + NADP+ (R01095, EC 1.1.1.21). Catalysed by aldehyde reductase: 103050065.
- UDP-alpha-D-galactose <=> Lactose. UDP-alpha-D-galactose + D-Glucose <=> UDP + Lactose (R00503, EC 2.4.1.22). Catalysed by beta-1,4-galactosyltransferase 1: B4GALT1; beta-1,4-galactosyltransferase 2: B4GALT2.
- Lactose <=> alpha-D-Glucose + D-Galactose. Lactose + H2O <=> alpha-D-Glucose + D-Galactose (R01678, EC 3.2.1.108, 3.2.1.23). Catalysed by lactase-phlorizin hydrolase: LCT (103054678); beta-galactosidase: GLB1.
- Raffinose <=> Sucrose. Raffinose + H2O <=> D-Galactose + Sucrose (R01103, EC 3.2.1.22). Catalysed by alpha-galactosidase: GLA (103068265).
- Melibiose <=> D-Glucose. Melibiose + H2O <=> D-Galactose + D-Glucose (R01101, EC 3.2.1.22). Catalysed by alpha-galactosidase: GLA.
- D-Gal alpha 1->6D-Gal alpha 1->6D-Glucose <=> D-Galactose. D-Gal alpha 1->6D-Gal alpha 1->6D-Glucose + H2O <=> D-Galactose + Melibiose (R05549, EC 3.2.1.22). Catalysed by alpha-galactosidase: GLA.
- Raffinose <=> Stachyose. Stachyose + H2O <=> Raffinose + D-Galactose (R03634, EC 3.2.1.22). Catalysed by alpha-galactosidase: GLA.
- 1-Alkyl-2-acylglycerol <=> 1-Alkyl-2-acylglycerophosphoethanolamine. CDP-ethanolamine + 1-Alkyl-2-acylglycerol <=> CMP + 1-Alkyl-2-acylglycerophosphoethanolamine (R06364, EC 2.7.8.1). Catalysed by ethanolaminephosphotransferase: SELENOI; choline/ethanolamine phosphotransferase: CEPT1.
- sn-Glycerol 3-phosphate <=> Glycerone phosphate. sn-Glycerol 3-phosphate + NAD+ <=> Glycerone phosphate + NADH + H+ (R00842, EC 1.1.1.8). Catalysed by glycerol-3-phosphate dehydrogenase (NAD+): GPD1 (103049416), GPD1L (103053874), 103064355.
- sn-Glycerol 3-phosphate <=> Glycerol. ATP + Glycerol <=> ADP + sn-Glycerol 3-phosphate (R00847, EC 2.7.1.30). Catalysed by glycerol kinase: GK (103058695).
- sn-Glycerol 3-phosphate <=> Glycerone phosphate. sn-Glycerol 3-phosphate + FAD <=> Glycerone phosphate + FADH2 (R00848, EC 1.1.5.3). Catalysed by glycerol-3-phosphate dehydrogenase: GPD2 (103059167).
- Acylglycerone phosphate <=> O-Alkylglycerone phosphate. Acylglycerone phosphate + Long-chain alcohol <=> O-Alkylglycerone phosphate + Long-chain acid anion (R04311, EC 2.5.1.26). Catalysed by alkyldihydroxyacetonephosphate synthase: AGPS (103048687).
- 1-Alkyl-2-acetyl-sn-glycerol <=> 2-Acetyl-1-alkyl-sn-glycero-3-phosphocholine. CDP-choline + 1-Alkyl-2-acetyl-sn-glycerol <=> CMP + 2-Acetyl-1-alkyl-sn-glycero-3-phosphocholine (R04321, EC 2.7.8.2). Catalysed by diacylglycerol cholinephosphotransferase: CHPT1; choline/ethanolamine phosphotransferase: CEPT1.
- 2-Acetyl-1-alkyl-sn-glycero-3-phosphocholine <=> 1-Organyl-2-lyso-sn-glycero-3-phosphocholine. Acetyl-CoA + 1-Organyl-2-lyso-sn-glycero-3-phosphocholine <=> CoA + 2-Acetyl-1-alkyl-sn-glycero-3-phosphocholine (R03437, EC 2.3.1.67). Catalysed by lysophosphatidylcholine acyltransferase / lyso-PAF acetyltransferase: LPCAT2 (103056089), 103057915, LPCAT1 (103062877); lysophospholipid acyltransferase: LPCAT4 (103055075).
- 1-Organyl-2-lyso-sn-glycero-3-phosphocholine <=> 1-Radyl-2-acyl-sn-glycero-3-phosphocholine. Acyl-CoA + 1-Organyl-2-lyso-sn-glycero-3-phosphocholine <=> CoA + 1-Radyl-2-acyl-sn-glycero-3-phosphocholine (R03438, EC 2.3.1.23). Catalysed by lysophosphatidylcholine acyltransferase / lyso-PAF acetyltransferase: LPCAT2, 103057915, LPCAT1.
- 1-Organyl-2-lyso-sn-glycero-3-phosphocholine <=> 1-Radyl-2-acyl-sn-glycero-3-phosphocholine. 1-Radyl-2-acyl-sn-glycero-3-phosphocholine + H2O <=> 1-Organyl-2-lyso-sn-glycero-3-phosphocholine + Carboxylate (R07387, EC 3.1.1.4). Catalysed by secretory phospholipase A2: 103049233, PLA2G3, PLA2G12A, 103057257, 103057730, PROCA1, PLA2G1B, 103062442, PLA2G12B, 103063137, 112541572; phospholipase B1, membrane-associated: PLB1; cytosolic phospholipase A2: 103051992, 103052333, 103052468, 103059779, 103061859, PLA2G4A, 103065340, 103065591, PLA2G4F, 103066713, 103066807, 103067613; HRAS-like suppressor 3: 103050635, 103056998, 103057232.
- 2-Acetyl-1-alkyl-sn-glycero-3-phosphocholine <=> 1-Organyl-2-lyso-sn-glycero-3-phosphocholine. 2-Acetyl-1-alkyl-sn-glycero-3-phosphocholine + H2O <=> 1-Organyl-2-lyso-sn-glycero-3-phosphocholine + Acetate (R04452, EC 3.1.1.47). Catalysed by platelet-activating factor acetylhydrolase: PLA2G7 (103065960), PAFAH2 (103067384); platelet-activating factor acetylhydrolase IB subunit alpha: PAFAH1B1 (103056561); platelet-activating factor acetylhydrolase IB subunit beta/gamma: PAFAH1B2 (103051326), PAFAH1B3 (103054839).
- 1,2-Diacyl-sn-glycerol <=> Phosphatidate. ATP + 1,2-Diacyl-sn-glycerol <=> ADP + Phosphatidate (R02240, EC 2.7.1.107). Catalysed by diacylglycerol kinase (ATP): DGKD (103049543), DGKQ (103049777), DGKZ (103051812), DGKI (103052871), DGKA (103053767), 103054616, DGKG (103055342), DGKB (103056269), DGKE (103056469), DGKH (103056612), DGKK (103058262).
- N-Acetyl-D-glucosamine 6-phosphate <=> D-Glucosamine 6-phosphate. N-Acetyl-D-glucosamine 6-phosphate + H2O <=> D-Glucosamine 6-phosphate + Acetate (R02059, EC 3.5.1.25). Catalysed by N-acetylglucosamine-6-phosphate deacetylase: AMDHD2 (103057807).
- cis-4-Hydroxy-D-proline <=> 1-Pyrroline-4-hydroxy-2-carboxylate. cis-4-Hydroxy-D-proline + Oxygen <=> 1-Pyrroline-4-hydroxy-2-carboxylate + Hydrogen peroxide (R04221, EC 1.4.3.3). Catalysed by D-amino-acid oxidase: DAO.
- 3-(Methylthio)propanoate <=> 1,2-Dihydroxy-5-(methylthio)pent-1-en-3-one. 1,2-Dihydroxy-5-(methylthio)pent-1-en-3-one + Oxygen <=> 3-(Methylthio)propanoate + Formate + CO (R07363, EC 1.13.11.53). Catalysed by 1,2-dihydroxy-3-keto-5-methylthiopentene dioxygenase: ADI1.
- Ethylene oxide <=> Ethylene glycol. Ethylene oxide + H2O <=> Ethylene glycol (R05842, EC 3.3.2.10). Catalysed by soluble epoxide hydrolase / lipid-phosphate phosphatase: EPHX2 (103065207).
- Phytic acid <=> 1-Diphosinositol pentakisphosphate. ATP + Phytic acid <=> ADP + 1-Diphosinositol pentakisphosphate (R05799, EC 2.7.4.24). Catalysed by inositol-hexakisphosphate/diphosphoinositol-pentakisphosphate 1-kinase: PPIP5K2 (103057208), PPIP5K1 (103062654).
- 1-Diphosinositol pentakisphosphate <=> 1D-myo-Inositol 1,5-bis(diphosphate) 2,3,4,6-tetrakisphosphate. ATP + 1-Diphosinositol pentakisphosphate <=> ADP + 1D-myo-Inositol 1,5-bis(diphosphate) 2,3,4,6-tetrakisphosphate (R10548, EC 2.7.4.21). Catalysed by inositol-hexakisphosphate 5-kinase: IP6K2 (103050334), IP6K3 (103059267), IP6K1 (103063583).
- Phytic acid <=> 5-PP-InsP5. ATP + Phytic acid <=> ADP + 5-PP-InsP5 (R09087, EC 2.7.4.21). Catalysed by inositol-hexakisphosphate 5-kinase: IP6K2, IP6K3, IP6K1.
- 5-PP-InsP5 <=> 1D-myo-Inositol 1,5-bis(diphosphate) 2,3,4,6-tetrakisphosphate. ATP + 5-PP-InsP5 <=> ADP + 1D-myo-Inositol 1,5-bis(diphosphate) 2,3,4,6-tetrakisphosphate (R08964, EC 2.7.4.24). Catalysed by inositol-hexakisphosphate/diphosphoinositol-pentakisphosphate 1-kinase: PPIP5K2, PPIP5K1.
- Calcidiol <=> Secalciferol. Calcidiol + 2 Reduced adrenal ferredoxin + 2 H+ + Oxygen <=> Secalciferol + 2 Oxidized adrenal ferredoxin + H2O (R09516, EC 1.14.15.16). Catalysed by vitamin D3 24-hydroxylase: CYP24A1 (103065707).
- Calcitriol <=> Calcitetrol. Calcitriol + 2 Reduced adrenal ferredoxin + 2 H+ + Oxygen <=> Calcitetrol + 2 Oxidized adrenal ferredoxin + H2O (R09515, EC 1.14.15.16). Catalysed by vitamin D3 24-hydroxylase: CYP24A1.
- 1-Acylglycerol <=> 1-Acyl-sn-glycerol 3-phosphate. ATP + 1-Acylglycerol <=> ADP + 1-Acyl-sn-glycerol 3-phosphate (R02757, EC 2.7.1.94). Catalysed by acylglycerol kinase: AGK (103061851).
- 1-Acylglycerol <=> 1,2-Diacyl-sn-glycerol. Acyl-CoA + 1-Acylglycerol <=> CoA + 1,2-Diacyl-sn-glycerol (R03755, EC 2.3.1.22). Catalysed by 2-acylglycerol O-acyltransferase 3: MOGAT3; 2-acylglycerol O-acyltransferase 2: MOGAT2 (103057622), 103062657.
- 1-Acylglycerol <=> 1,2-Diacyl-sn-glycerol. 2,3-Dehydroacyl-CoA + 1-Acylglycerol <=> CoA + 1,2-Diacyl-sn-glycerol (R03756, EC 2.3.1.22). Catalysed by 2-acylglycerol O-acyltransferase 3: MOGAT3; 2-acylglycerol O-acyltransferase 2: MOGAT2, 103062657.
- Lactosylceramide <=> Globotriaosylceramide. H2O + Globotriaosylceramide <=> D-Galactose + Lactosylceramide (R05961, EC 3.2.1.22). Catalysed by alpha-galactosidase: GLA.
- Globotriaosylceramide <=> Globoside. H2O + Globoside <=> N-Acetyl-D-galactosamine + Globotriaosylceramide (R05963, EC 3.2.1.52). Catalysed by hexosaminidase: HEXB, HEXA.
- Globoside <=> Galactosylgloboside. UDP-D-galactose + Globoside <=> UDP + Galactosylgloboside (R05964, EC 2.4.1.-). Catalysed by beta-1,3-galactosyltransferase 5: 103066131, 103067383.
- Galactosylgloboside <=> Monosialylgalactosylgloboside. CMP-N-acetylneuraminate + Galactosylgloboside <=> CMP + Monosialylgalactosylgloboside (R05967, EC 2.4.3.2). Catalysed by beta-galactoside alpha-2,3-sialyltransferase (sialyltransferase 4A): ST3GAL1; beta-galactoside alpha-2,3-sialyltransferase (sialyltransferase 4B): ST3GAL2.
- Monosialylgalactosylgloboside <=> V3(NeuAc)2-Gb5Cer. Monosialylgalactosylgloboside + CMP-N-acetylneuraminate <=> V3(NeuAc)2-Gb5Cer + CMP (R13175, EC 2.4.3.8). Catalysed by alpha-N-acetylneuraminate alpha-2,8-sialyltransferase (sialyltransferase 8A): ST8SIA1.
- GM3 <=> GM2. UDP-N-acetyl-D-galactosamine + GM3 <=> UDP + GM2 (R05939, EC 2.4.1.92). Catalysed by (N-Acetylneuraminyl)-galactosylglucosylceramide N-acetylgalactosaminyltransferase: B4GALNT1 (103067514).
- GM1 <=> GD1a. CMP-N-acetylneuraminate + GM1 <=> CMP + GD1a (R05942, EC 2.4.3.2). Catalysed by beta-galactoside alpha-2,3-sialyltransferase (sialyltransferase 4A): ST3GAL1; beta-galactoside alpha-2,3-sialyltransferase (sialyltransferase 4B): ST3GAL2.
- GD1a <=> GT1a. CMP-N-acetylneuraminate + GD1a <=> CMP + GT1a (R05943, EC 2.4.3.-). Catalysed by alpha-N-acetyl-neuraminate alpha-2,8-sialyltransferase (sialyltransferase 8E): ST8SIA5.
- GM2 <=> GM1. GM1 + H2O <=> GM2 + D-Galactose (R06010, EC 3.2.1.23). Catalysed by beta-galactosidase: GLB1.
- GM3 <=> GM2. GM2 + H2O <=> GM3 + N-Acetyl-D-galactosamine (R06004, EC 3.2.1.52). Catalysed by hexosaminidase: HEXB, HEXA.
- GD3 <=> GD2. UDP-N-acetyl-D-galactosamine + GD3 <=> UDP + GD2 (R05946, EC 2.4.1.92). Catalysed by (N-Acetylneuraminyl)-galactosylglucosylceramide N-acetylgalactosaminyltransferase: B4GALNT1.
- GD1b <=> GT1b. CMP-N-acetylneuraminate + GD1b <=> CMP + GT1b (R05949, EC 2.4.3.2). Catalysed by beta-galactoside alpha-2,3-sialyltransferase (sialyltransferase 4A): ST3GAL1; beta-galactoside alpha-2,3-sialyltransferase (sialyltransferase 4B): ST3GAL2.
- GT1b <=> GQ1b. CMP-N-acetylneuraminate + GT1b <=> CMP + GQ1b (R05950, EC 2.4.99.-). Catalysed by alpha-N-acetyl-neuraminate alpha-2,8-sialyltransferase (sialyltransferase 8E): ST8SIA5.
- GT3 <=> GT2. UDP-N-acetyl-D-galactosamine + GT3 <=> UDP + GT2 (R05952, EC 2.4.1.92). Catalysed by (N-Acetylneuraminyl)-galactosylglucosylceramide N-acetylgalactosaminyltransferase: B4GALNT1.
- Choline phosphate <=> Choline. Choline phosphate + H2O <=> Choline + Orthophosphate (R06871, EC 3.1.3.75). Catalysed by phosphoethanolamine/phosphocholine phosphatase: PHOSPHO1 (103055208).
- Phosphatidylethanolamine <=> Phosphatidate. Phosphatidylethanolamine + H2O <=> Ethanolamine + Phosphatidate (R02051, EC 3.1.4.4). Catalysed by phospholipase D1/2: PLD2, PLD1; phospholipase D3/4: PLD3, PLD4, 103067734.
- Phosphatidylethanolamine <=> Phosphatidylserine. Phosphatidylethanolamine + L-Serine <=> Phosphatidylserine + Ethanolamine (R07376, EC 2.7.8.29). Catalysed by phosphatidylserine synthase 2: PTDSS2 (103058382).
- CDP-diacylglycerol <=> Phosphatidylglycerophosphate. CDP-diacylglycerol + sn-Glycerol 3-phosphate <=> CMP + Phosphatidylglycerophosphate (R01801, EC 2.7.8.5). Catalysed by CDP-diacylglycerol---glycerol-3-phosphate 3-phosphatidyltransferase: PGS1 (103063722).
- CDP-diacylglycerol + Phosphatidylglycerol <=> Cardiolipin. Phosphatidylglycerol + CDP-diacylglycerol <=> Cardiolipin + CMP (R02030, EC 2.7.8.41). Catalysed by cardiolipin synthase (CMP-forming): CRLS1 (103067991).
- D-Glucose 6-phosphate <=> D-Glucose. ATP + D-Glucose <=> ADP + D-Glucose 6-phosphate (R00299, EC 2.7.1.1, 2.7.1.2). Catalysed by hexokinase: 103049442, HK3, HK1, HKDC1; glucokinase: GCK.
- D-Glucose 6-phosphate <=> D-Glucose. D-Glucose 6-phosphate + H2O <=> D-Glucose + Orthophosphate (R00303, EC 3.1.3.9). Catalysed by glucose-6-phosphatase: 103052901, 103053122, G6PC3.
- D-Glucose 6-phosphate <=> D-Fructose 6-phosphate (R00771, EC 5.3.1.9). Catalysed by glucose-6-phosphate isomerase: GPI.
- D-Glucose 6-phosphate <=> 1D-myo-Inositol 3-phosphate (R07324, EC 5.5.1.4). Catalysed by myo-inositol-1-phosphate synthase: ISYNA1 (103065593).
- D-Ornithine <=> 5-Amino-2-oxopentanoic acid. D-Ornithine + H2O + Oxygen <=> 5-Amino-2-oxopentanoic acid + Ammonia + Hydrogen peroxide (R02457, EC 1.4.3.3). Catalysed by D-amino-acid oxidase: DAO.
- Lactosylceramide <=> Glucosylceramide. Lactosylceramide + H2O <=> Glucosylceramide + D-Galactose (R03355, EC 3.2.1.23). Catalysed by beta-galactosidase: GLB1.
- Lactosylceramide <=> GA2. UDP-N-acetyl-D-galactosamine + Lactosylceramide <=> UDP + GA2 (R05938, EC 2.4.1.92). Catalysed by (N-Acetylneuraminyl)-galactosylglucosylceramide N-acetylgalactosaminyltransferase: B4GALNT1.
- Asialo-GM1 <=> GM1b. CMP-N-acetylneuraminate + Asialo-GM1 <=> CMP + GM1b (R05957, EC 2.4.3.2). Catalysed by beta-galactoside alpha-2,3-sialyltransferase (sialyltransferase 4A): ST3GAL1; beta-galactoside alpha-2,3-sialyltransferase (sialyltransferase 4B): ST3GAL2.
- GM1b <=> GD1c. CMP-N-acetylneuraminate + GM1b <=> CMP + GD1c (R05958). Catalysed by alpha-N-acetyl-neuraminate alpha-2,8-sialyltransferase (sialyltransferase 8E): ST8SIA5.
- Lactosylceramide <=> Lactosylceramide sulfate. 3'-Phosphoadenylyl sulfate + Lactosylceramide <=> Adenosine 3',5'-bisphosphate + Lactosylceramide sulfate (R12960, EC 2.8.2.11). Catalysed by galactosylceramide sulfotransferase: GAL3ST1.
